Organism: Homo sapiens
Category: Metabolic

Summary:
A triglyceride (TG, triacylglycerol, TAG, or triacylglyceride) is an ester derived from glycerol and three fatty acids. Triglycerides are the main constituents of body fat in humans and other animals, as well as vegetable fat. They are also present in the blood to enable the bidirectional transference of adipose fat and blood glucose from the liver, and are a major component of human skin oils. (Wikipedia) De novo biosynthesis of triglycerides is also known as the phosphatidic acid pathway, and it is mainly associated with the liver and adipose tissue. All membrane-localized enzymes are coloured dark green in the image. First, dihydroxyacetone phosphate (or glycerone phosphate) from glycolysis is used by the cytosolic enzyme glycerol-3-phosphate dehydrogenase [NAD(+)] to synthesize sn-glycerol 3-phosphate. Second, the mitochondrial outer membrane enzyme glycerol-3-phosphate acyltransferase esterifies an acyl-group to the sn-1 position of sn-glycerol 3-phosphate to form 1-acyl-sn-glycerol 3-phosphate (lysophosphatidic acid or LPA). The next three steps are localized to the endoplasmic reticulum membrane. The enzyme 1-acyl-sn-glycerol-3-phosphate acyltransferase converts LPA into phosphatidic acid (1,2-diacyl-sn-glycerol 3-phosphate) by esterifying an acyl-group to the sn-2 position of the glycerol backbone. Next, magnesium-dependent phosphatidate phosphatase catalyzes the conversion of phosphatidic acid into diacylglycerol. Last, the enzyme diacylglycerol O-acyltransferase synthesizes triacylglycerol from diacylglycerol and a fatty acyl-CoA.

Reactions:
1. NADH + Dihydroxyacetone phosphate + Hydrogen Ion => NAD + Glycerol 3-phosphate; catalysed by Glycerol-3-phosphate dehydrogenase [NAD(+)], cytoplasmic (GPD1)
2. Heneicosanoyl-CoA + Glycerol 3-phosphate => Coenzyme A + LPA(21:0/0:0); catalysed by Glycerol-3-phosphate acyltransferase 1, mitochondrial (GPAM)
3. LPA(21:0/0:0) + Isotridecanoyl-CoA => Coenzyme A + PA(21:0/i-13:0); catalysed by 1-acyl-sn-glycerol-3-phosphate acyltransferase alpha (AGPAT1)
4. PA(21:0/i-13:0) + Water => Phosphate + DG(21:0/i-13:0/0:0); catalysed by Phosphatidate phosphatase LPIN1 (LPIN1)
5. Isoheneicosanoyl-CoA + DG(21:0/i-13:0/0:0) => Coenzyme A + TG(21:0/i-13:0/i-21:0); catalysed by Diacylglycerol O-acyltransferase 1 (DGAT1)

Linked pathways:
Glycolysis via Dihydroxyacetone phosphate

Proteins:
Glycerol-3-phosphate acyltransferase 1, mitochondrial (GPAM, Q9HCL2); Glycerol-3-phosphate dehydrogenase [NAD(+)], cytoplasmic (GPD1, P21695); 1-acyl-sn-glycerol-3-phosphate acyltransferase alpha (AGPAT1, Q99943); Diacylglycerol O-acyltransferase 1 (DGAT1, O75907); Phosphatidate phosphatase LPIN1 (LPIN1, Q14693)

Metabolites:
Coenzyme A; DG(21:0/i-13:0/0:0); Dihydroxyacetone phosphate; Glycerol 3-phosphate; Heneicosanoyl-CoA; Hydrogen Ion; Isoheneicosanoyl-CoA; Isotridecanoyl-CoA; LPA(21:0/0:0); NAD; NADH; PA(21:0/i-13:0); Phosphate; TG(21:0/i-13:0/i-21:0); Water

References:
PMID 18238778, PMID 21873652, PMID 16214399, PMID 8944226, PMID 24549054, PMID 7772607, PMID 14702039, PMID 17974005

Pathway: De Novo Triacylglycerol Biosynthesis TG(21:0/i-13:0/i-21:0) (SMP0035718, PW036620)